Citrate cycle (TCA cycle) - Mycoplasmopsis fermentans JER
KEGG pathway mfr00020
Organism: Mycoplasmopsis fermentans JER (Prokaryotes > Bacteria > Mycoplasmatota > Mycoplasmopsis)
The steps and any description are KEGG's general ones. This genome's genes are matched to them by orthology.
Class: Metabolism > Carbohydrate metabolism

The citrate cycle (TCA cycle, Krebs cycle) is an important aerobic pathway for the final steps of the oxidation of carbohydrates and fatty acids. The cycle starts with acetyl-CoA, the activated form of acetate, derived from glycolysis and pyruvate oxidation for carbohydrates and from beta oxidation of fatty acids. The two-carbon acetyl group in acetyl-CoA is transferred to the four-carbon compound of oxaloacetate to form the six-carbon compound of citrate. In a series of reactions two carbons in citrate are oxidized to CO2 and the reaction pathway supplies NADH for use in the oxidative phosphorylation and other metabolic processes. The pathway also supplies important precursor metabolites including 2-oxoglutarate. At the end of the cycle the remaining four-carbon part is transformed back to oxaloacetate. According to the genome sequence data, many organisms seem to lack genes for the full cycle, but contain genes for specific segments.

## Pyruvate oxidation, pyruvate => acetyl-CoA (module M00307, complete in this genome)
1. Pyruvate + Thiamin diphosphate => 2-(alpha-Hydroxyethyl)thiamine diphosphate. Pyruvate + Thiamin diphosphate <=> 2-(alpha-Hydroxyethyl)thiamine diphosphate + CO2 (R00014, EC 1.2.4.1). Catalysed by pyruvate dehydrogenase E1 component subunit alpha: pdhA (MFE_06900); pyruvate dehydrogenase E1 component subunit beta: pdhB (MFE_06890).
2. 2-(alpha-Hydroxyethyl)thiamine diphosphate + Enzyme N6-(lipoyl)lysine <=> [Dihydrolipoyllysine-residue acetyltransferase] S-acetyldihydrolipoyllysine + Thiamin diphosphate (R03270, EC 1.2.4.1). Catalysed by pyruvate dehydrogenase E1 component subunit alpha: pdhA; pyruvate dehydrogenase E1 component subunit beta: pdhB.
3. [Dihydrolipoyllysine-residue acetyltransferase] S-acetyldihydrolipoyllysine <=> Acetyl-CoA + Enzyme N6-(dihydrolipoyl)lysine. Acetyl-CoA + Enzyme N6-(dihydrolipoyl)lysine <=> CoA + [Dihydrolipoyllysine-residue acetyltransferase] S-acetyldihydrolipoyllysine (R02569, EC 2.3.1.12). Catalysed by pyruvate dehydrogenase E2 component (dihydrolipoyllysine-residue acetyltransferase): MFE_06880.
  Alternative to steps 1-3: Pyruvate => Acetyl-CoA. Pyruvate + CoA + NAD+ <=> Acetyl-CoA + CO2 + NADH + H+ (R00209, EC 1.2.1.104). Catalysed by pyruvate dehydrogenase E1 component subunit alpha: pdhA; pyruvate dehydrogenase E1 component subunit beta: pdhB; dihydrolipoyl dehydrogenase: pdhD (MFE_06870); pyruvate dehydrogenase E2 component (dihydrolipoyllysine-residue acetyltransferase): MFE_06880.
4. Enzyme N6-(dihydrolipoyl)lysine <=> Enzyme N6-(lipoyl)lysine. Enzyme N6-(dihydrolipoyl)lysine + NAD+ <=> Enzyme N6-(lipoyl)lysine + NADH + H+ (R07618, EC 1.8.1.4). Catalysed by dihydrolipoyl dehydrogenase: pdhD.

## Modules complete in this genome
  Pyruvate oxidation, pyruvate => acetyl-CoA (M00307)
